Bile acid biosynthesis in Homo sapiens (part 2 of 2)
Subsystem of m1GEM (ssbio/Alveolar-Macrophage), a genome-scale metabolic model of Homo sapiens. It holds 191 reactions and 72 genes.

94. 3alpha,7alpha-dihydroxy-5beta-cholestanate:CoA ligase (AMP-forming), EC 6.2.1.28, 6.2.1.7
   3alpha,7alpha-dihydroxy-5beta-cholestanate + ATP + CoA -> 25(R)DHCA-CoA + AMP + PPi  (peroxisome)
   Genes: SLC27A5 or SLC27A2
   Evidence: PMID 10198260, 12543708, 3183523

95. 3alpha,7alpha-dihydroxy-5beta-cholestanoyl-CoA 25-epimerase, EC 5.1.99.4
   25(R)DHCA-CoA <-> 25(S)DHCA-CoA  (peroxisome)
   Genes: AMACR
   Evidence: PMID 7649182, 11060344, 10655068

96. MAR01704, EC 1.17.99.3
   25(S)DHCA-CoA + FAD -> 3alpha,7alpha-dihydroxy-5beta-cholest-24-enoyl-CoA + FADH2  (peroxisome)
   Genes: ACOX2
   Evidence: PMID 8943006, 8387517

97. (24R,25R)-3alpha,7alpha,24-trihydroxy-5beta-cholestanoyl-CoA hydro-lyase [(24E)-3alpha,7alpha-Dihydroxy-5beta-cholest-24-enoyl-CoA-forming], EC 4.2.1.107
   3alpha,7alpha-dihydroxy-5beta-cholest-24-enoyl-CoA + H2O -> (24R,25R)3alpha,7alpha,24-trihydroxy-5beta-cholestanoyl-CoA  (peroxisome)
   Genes: EHHADH or HSD17B4
   Evidence: PMID 8902629, 19357427

98. (24R,25R)-3alpha,7alpha,24-trihydroxy-5beta-cholestanoyl-CoA:NAD+ oxidoreductase, EC 4.2.1.107
   (24R,25R)3alpha,7alpha,24-trihydroxy-5beta-cholestanoyl-CoA + NAD+ -> 3alpha,7alpha-dihydroxy-24-oxo-5beta-cholestanoyl coa + H+ + NADH  (peroxisome)
   Genes: ACAA1 and EHHADH and HSD17B4
   Evidence: PMID 8902629

99. Propanoyl-CoA:acetyl-CoA C-acyltransferase, EC 2.3.1.176, 2.3.1.154
   3alpha,7alpha-dihydroxy-24-oxo-5beta-cholestanoyl coa + CoA -> chenodeoxycholoyl-CoA + propanoyl-CoA  (peroxisome)
   Genes: ACAA1 or SCP2
   Evidence: PMID 1703300, 10706581

100. 3alpha,7alpha-dihydroxy-5beta-cholanoyl-CoA:taurine N-choloyltransferase, EC 2.3.1.65
   chenodeoxycholoyl-CoA + taurine -> CoA + taurochenodeoxycholate  (peroxisome)
   Genes: BAAT
   Evidence: PMID 12810727, 6884990

101. Bile Acid Coenzyme A: Amino Acid N-Acyltransferase, EC 2.3.1.65
   chenodeoxycholoyl-CoA + glycine -> CoA + glycochenodeoxycholate  (peroxisome)
   Genes: BAAT

102. Hydroxysteroid (17-Beta) Dehydrogenase 4
   (24R,25R)3alpha,7alpha,24-trihydroxy-5beta-cholestanoyl-CoA + 2 H+ + 2 NADPH + O2 -> 3alpha,7alpha-dihydroxy-5beta-cholest-24-enoyl-CoA + 3 H2O + 2 NADP+  (peroxisome)
   Genes: HSD17B4

103. Peroxisomal Thiolase 2, EC 2.7.7.4
   7 3alpha,7alpha-dihydroxy-5beta-cholest-24-enoyl-CoA + 3 CO2 + 8 CoA + 2 H2O -> 8 propanoyl-CoA + 7 Chenodeoxyglycocholoyl Coenzyme A  (peroxisome)
   Genes: SCP2
   Evidence: PMID 1703300

104. Bile Acid Coenzyme A: Amino Acid N-Acyltransferase, EC 2.3.1.65
   glycine + Chenodeoxyglycocholoyl Coenzyme A -> CoA + glycochenodeoxycholate  (peroxisome)
   Genes: BAAT

105. Alpha-Methylacyl Coenzyme A Racemase (Reductase), EC 5.1.99.4
   25(R)DHCA-CoA + 0.5 O2 -> 3alpha,7alpha-dihydroxy-5beta-cholest-24-enoyl-CoA + H2O  (peroxisome)
   Genes: AMACR

106. Propionyl Coenzyme A C2-Trimethyltridecanoyltransferase, EC 2.3.1.154
   25(R)DHCA-CoA + CoA + O2 -> chenodeoxycholoyl-CoA + H2O + propanoyl-CoA  (peroxisome)
   Genes: SCP2
   Evidence: PMID 10706581

107. chenodeoxycholate:CoA ligase (AMP-forming), EC 6.2.1.7
   ATP + chenodiol + CoA -> AMP + chenodeoxycholoyl-CoA + PPi  (endoplasmic reticulum)
   Genes: SLC27A5 or SLC27A2
   Evidence: PMID 10749848, 10884298, 15026425, 438652, 6173037

108. cholesterol,NADPH-hemoprotein reductase:oxygen oxidoreductase (24-hydroxylating), EC 1.14.13.98
   cholesterol + H+ + NADPH + O2 -> 24-hydroxycholesterol + H2O + NADP+  (cytosol)
   Genes: CYP46A1
   Evidence: PMID 14640697, 10377398

109. MAR01737, EC 1.14.13.99
   24-hydroxycholesterol + H+ + NADPH + O2 -> cholest-5-ene-3beta,7alpha,24(S)-triol + H2O + NADP+  (cytosol)
   Genes: CYP39A1
   Evidence: PMID 10748047

110. MAR01738, EC 1.1.1.181
   cholest-5-ene-3beta,7alpha,24(S)-triol + NAD+ -> 4-cholesten-7alpha,24(S)-diol-3-one + H+ + NADH  (cytosol)
   Genes: HSD3B7
   Evidence: PMID 12679481, 11067870

111. MAR01739, EC 1.14.13.95
   4-cholesten-7alpha,24(S)-diol-3-one + H+ + NADPH + O2 -> 4-cholesten-7alpha,12alpha,24(S)-triol-3-one + H2O + NADP+  (cytosol)
   Genes: CYP8B1
   Evidence: PMID 10051404

112. MAR01740, EC 1.3.1.3
   4-cholesten-7alpha,12alpha,24(S)-triol-3-one + H+ + NADPH -> 5beta-cholestan-7alpha,12alpha,24(S)-triol-3-one + NADP+  (cytosol)
   Genes: AKR1D1
   Evidence: PMID 7508385

113. MAR01742, EC 1.1.1.50
   5beta-cholestan-7alpha,12alpha,24(S)-triol-3-one + H+ + NADPH -> 5beta-cholestan-3alpha,7alpha,12alpha,24(S)-tetrol + NADP+  (cytosol)
   Genes: AKR1C4
   Evidence: PMID 11158055

114. MAR01741, EC 1.3.1.3
   4-cholesten-7alpha,24(S)-diol-3-one + H+ + NADPH -> 5beta-cholestan-7alpha,24(S)-diol-3-one + NADP+  (cytosol)
   Genes: AKR1D1
   Evidence: PMID 7508385

115. MAR01743, EC 1.1.1.50
   5beta-cholestan-7alpha,24(S)-diol-3-one + H+ + NADPH -> 5beta-cholestan-3alpha,7alpha,24(S)-triol + NADP+  (cytosol)
   Genes: AKR1C4
   Evidence: PMID 11158055

116. MAR01746, EC 1.14.13.15
   5beta-cholestan-3alpha,7alpha,12alpha,24(S)-tetrol + H+ + NADPH + O2 -> 5beta-cholestan-3alpha,7alpha,12alpha,24(S),27-pentol + H2O + NADP+  (mitochondria)
   Genes: CYP27A1
   Evidence: PMID 1708392, 2019602, 9660774

117. MAR01748, EC 1.14.13.15
   5beta-cholestan-3alpha,7alpha,12alpha,24(S),27-pentol + H+ + NADPH + O2 -> 3alpha,7alpha,12alpha,24(S)-tetrahydroxy-5beta-cholestan-27-al + 2 H2O + NADP+  (mitochondria)
   Genes: CYP27A1
   Evidence: PMID 1708392, 9660774

118. MAR01750, EC 1.14.13.15
   3alpha,7alpha,12alpha,24(S)-tetrahydroxy-5beta-cholestan-27-al + NADPH + O2 -> H2O + NADP+ + tetraHCA  (mitochondria)
   Genes: CYP27A1
   Evidence: PMID 1708392, 9660774

119. MAR01747, EC 1.14.13.15
   5beta-cholestan-3alpha,7alpha,24(S)-triol + H+ + NADPH + O2 -> 5beta-cholestan-3alpha,7alpha,24(S),27-tetrol + H2O + NADP+  (mitochondria)
   Genes: CYP27A1
   Evidence: PMID 1708392, 2019602, 9660774

120. MAR01749, EC 1.14.13.15
   5beta-cholestan-3alpha,7alpha,24(S),27-tetrol + H+ + NADPH + O2 -> 3alpha,7alpha,24(S)-trihydroxy-5beta-cholestan-27-al + 2 H2O + NADP+  (mitochondria)
   Genes: CYP27A1
   Evidence: PMID 1708392, 9660774

121. MAR01751, EC 1.14.13.15
   3alpha,7alpha,24(S)-trihydroxy-5beta-cholestan-27-al + NADPH + O2 -> 3,7,24THCA + H2O + NADP+  (mitochondria)
   Genes: CYP27A1
   Evidence: PMID 1708392, 9660774

122. MAR01754, EC 6.2.1.7
   ATP + CoA + tetraHCA -> 25(R)TetraHCA-CoA + AMP + PPi  (cytosol)
   Genes: SLC27A5 or SLC27A2
   Evidence: PMID 10479480, 10749848, 11980911

123. MAR01756, EC 6.2.1.7
   3,7,24THCA + ATP + CoA -> 3,7,24THCA-CoA + AMP + PPi  (cytosol)
   Genes: SLC27A5 or SLC27A2
   Evidence: PMID 10479480, 10749848, 11980911

124. MAR01760, EC 5.1.99.4
   25(R)TetraHCA-CoA -> (24R,25R)3alpha,7alpha,12alpha,24-tetrahydroxy-5beta-cholestanoyl-CoA  (peroxisome)
   Genes: AMACR
   Evidence: PMID 7649182, 11060344, 10655068

125. MAR01761, EC 5.1.99.4
   3,7,24THCA-CoA -> (24R,25R)3alpha,7alpha,24-trihydroxy-5beta-cholestanoyl-CoA  (peroxisome)
   Genes: AMACR
   Evidence: PMID 7649182, 11060344, 10655068

126. cholesterol,NADPH:oxygen oxidoreductase (5alpha,6alpha-epoxidizing), EC 1.14.13.15
   cholesterol + H+ + NADPH + O2 -> 27-hydroxycholesterol + H2O + NADP+  (mitochondria)
   Genes: CYP27A1
   Evidence: PMID 1708392

127. cholest-5-ene-3beta,26-diol,[NADPH---hemoprotein reductase]:oxygen oxidoreductase (7alpha-hydroxylating), EC 1.14.13.100
   27-hydroxycholesterol + H+ + NADPH + O2 -> cholest-5-ene-3beta,7alpha,27-triol + H2O + NADP+  (cytosol)
   Genes: CYP7B1
   Evidence: PMID 10588945

128. MAR01766, EC 1.1.1.181
   cholest-5-ene-3beta,7alpha,27-triol + NAD+ -> 4-cholesten-7alpha,27-diol-3-one + H+ + NADH  (cytosol)
   Genes: HSD3B7
   Evidence: PMID 12679481, 11067870

129. MAR01767, EC 1.14.13.95
   4-cholesten-7alpha,27-diol-3-one + H+ + NADPH + O2 -> 4-cholesten-7alpha,12alpha,27-triol-3-one + H2O + NADP+  (cytosol)
   Genes: CYP8B1
   Evidence: PMID 10051404

130. MAR01768, EC 1.3.1.3
   4-cholesten-7alpha,12alpha,27-triol-3-one + H+ + NADPH -> 5beta-cholestan-7alpha,12alpha,27-triol-3-one + NADP+  (cytosol)
   Genes: AKR1D1
   Evidence: PMID 7508385

131. MAR01770, EC 1.1.1.50
   5beta-cholestan-7alpha,12alpha,27-triol-3-one + H+ + NADPH -> 5beta-cholestane-3alpha,7alpha,12alpha,26-tetrol + NADP+  (cytosol)
   Genes: AKR1C4
   Evidence: PMID 11158055

132. MAR01769, EC 1.3.1.3
   4-cholesten-7alpha,27-diol-3-one + H+ + NADPH -> 5beta-cholestan-7alpha,27-diol-3-one + NADP+  (cytosol)
   Genes: AKR1D1
   Evidence: PMID 7508385

133. MAR01771, EC 1.1.1.50
   5beta-cholestan-7alpha,27-diol-3-one + H+ + NADPH -> 5beta-cholestane-3alpha,7alpha,26-triol + NADP+  (cytosol)
   Genes: AKR1C4
   Evidence: PMID 11158055

134. MAR01776, EC 1.14.99.38
   cholesterol + H+ + NADPH + O2 -> 25-hydroxycholesterol + H2O + NADP+  (endoplasmic reticulum)
   Genes: CH25H
   Evidence: PMID 9852097

135. cholest-5-ene-3beta,25-diol,[NADPH---hemoprotein reductase]:oxygen oxidoreductase (7alpha-hydroxylating), EC 1.14.13.100
   25-hydroxycholesterol + H+ + NADPH + O2 -> cholest-5-ene-3beta,7alpha,25-triol + H2O + NADP+  (endoplasmic reticulum)
   Genes: CYP7B1
   Evidence: PMID 10588945

136. MAR01781, EC 1.14.99.38
   cholesterol + H+ + NADPH + O2 -> 20-hydroxycholesterol + H2O + NADP+  (endoplasmic reticulum)
   Genes: CH25H
   Evidence: PMID 9852097

137. MAR01783, EC 1.1.1.145, 5.3.3.1
   20-hydroxycholesterol + NAD+ -> 7alpha-hydroxycholest-4-en-3-one + H+ + NADH  (endoplasmic reticulum)
   Genes: HSD3B1 or HSD3B2
   Evidence: PMID 11067870, 11454857, 10599696, 1401999

138. MAR01590, EC 1.14.13.95
   7alpha-hydroxycholest-4-en-3-one + H+ + NADH + O2 -> 7alpha,12alpha-dihydroxycholest-4-en-3-one + H2O + NAD+  (endoplasmic reticulum)
   Genes: CYP8B1

139. cholesterol 26-hydroxylase, EC 1.14.99.38
   cholesterol + H+ + NADPH + O2 -> 26-hydroxycholesterol + H2O + NADP+  (mitochondria)
   Genes: CH25H
   Evidence: PMID 9852097

140. cholesterol 26-hydroxylase, EC 1.14.99.38
   cholesterol + H+ + NADPH + O2 -> 26-hydroxycholesterol + H2O + NADP+  (endoplasmic reticulum)
   Genes: CH25H
   Evidence: PMID 9852097

141. Oxysterol 7Alpha-Hydroxylase
   26-hydroxycholesterol + H+ + NADPH + O2 -> H2O + NADP+ + cholest-5-ene-3beta,7alpha,27-triol  (endoplasmic reticulum)
   Genes: CYP7B1

142. cholesterol 26-hydroxylase, EC 1.14.99.38
   cholesterol + H+ + NADPH + O2 -> 26-hydroxycholesterol + H2O + NADP+  (cytosol)
   Genes: CH25H
   Evidence: PMID 9852097

143. cholest-5-ene-3beta,26-diol,[NADPH---hemoprotein reductase]:oxygen oxidoreductase (7alpha-hydroxylating), EC 1.14.13.-
   26-hydroxycholesterol + H+ + NADPH + O2 -> cholest-5-ene-3beta,7alpha,27-triol + H2O + NADP+  (cytosol)
   Genes: CYP2E1 or CYP27A1
   Evidence: PMID 11181760, 11067870, 11454857

144. MAR01810, EC 1.14.13.67
   5beta-cholestan-3alpha,7alpha,12alpha-triol + H+ + NADPH + O2 -> 5beta-cholestane-3alpha,7alpha,12alpha,25-tetrol + H2O + NADP+  (endoplasmic reticulum)
   Genes: CYP3A4
   Evidence: PMID 11454857, 9931427, 10706592

145. MAR01811, EC 1.14.13.15
   5beta-cholestane-3alpha,7alpha,12alpha,25-tetrol + H+ + NADPH + O2 -> 5beta-cholestane-3alpha,7alpha,12alpha,24s,25-pentol + H2O + NADP+  (endoplasmic reticulum)
   Genes: CYP27A1
   Evidence: PMID 11454857

146. MAR01813, EC 1.1.1.-
   3alpha,7alpha,12alpha,25-tetrahydroxy-5beta-cholestane-24-one + H+ + NADPH <-> 5beta-cholestane-3alpha,7alpha,12alpha,24s,25-pentol + NADP+  (endoplasmic reticulum)
   Genes: HSD17B14 or DHRS2 or HTATIP2 or CBR4 or CTBP1 or BDH2 or HSD11B2 or WWOX or AKR1C1 or ADH5 or AKR1B10 or HSD17B11 or AKR1C4 or HSD17B8
   Evidence: PMID 9931427, 10706592

147. MAR01831, EC 1.14.13.17
   cholate + H2O + NADP+ -> 3alpha,12alpha-dihydroxy-5beta-cholanate + H+ + NADPH + O2  (endoplasmic reticulum)
   Genes: CYP7A1
   Evidence: PMID 12393855, 11344576

148. MAR01833, EC 6.2.1.7
   3alpha,12alpha-dihydroxy-5beta-cholanate + ATP + CoA -> AMP + deoxycholoyl-CoA + PPi  (endoplasmic reticulum)
   Genes: SLC27A5 or SLC27A2
   Evidence: PMID 6639941

149. UDP-Glucuronosyltransferase (UGT) ER (deoxycholic acid), EC 2.4.1.17
   3alpha,12alpha-dihydroxy-5beta-cholanate + UDP-glucuronate -> UDP + Deoxycholic acid-24glucuronide, CDA-24G  (endoplasmic reticulum)
   Genes: UGT2A1
   Evidence: PMID 23756265, 21995321

150. UDP-Glucuronosyltransferase (UGT) ER (deoxycholic acid), EC 2.4.1.17
   3alpha,12alpha-dihydroxy-5beta-cholanate + UDP-glucuronate -> UDP + Deoxycholic acid-3glucuronide, CDA-3G  (endoplasmic reticulum)
   Genes: UGT2A1
   Evidence: PMID 23756265, 21995321

151. lithocholate,[reduced NADPH---hemoprotein reductase]:oxygen oxidoreductase (6alpha-hydroxylating), EC 1.14.13.97
   2 H+ + lithocholate + NADPH + O2 -> H2O + hyodeoxycholate + NADP+  (cytosol)
   Genes: CYP3A4

152. UDP-Glucuronosyltransferase (UGT) cytosolic (hyodeoxycholic acid), EC 2.4.1.17
   hyodeoxycholate + UDP-glucuronate -> H+ + UDP + Hyodeoxycholic acid-24glucuronide, HDCA-24G  (cytosol)
   Genes: UGT2A3 or UGT2A1
   Evidence: PMID 10529008, 8244999, 21995321, 23756265

153. UDP-Glucuronosyltransferase (UGT) cytosolic (hyodeoxycholic acid), EC 2.4.1.17
   hyodeoxycholate + UDP-glucuronate -> H+ + UDP + Hyodeoxycholic acid-6glucuronide, HDCA-6G  (cytosol)
   Genes: UGT2A3 or UGT2B4 or UGT2A1
   Evidence: PMID 10529008, 8244999, 23756265

154. MAR10121, EC 6.2.1.7
   ATP + CoA + hyodeoxycholate -> AMP + H+ + PPi + hyodeoxycholoyl-CoA  (cytosol)

155. MAR10124
   glycine + hyodeoxycholoyl-CoA -> CoA + H+ + glycohyodeoxycholic acid  (cytosol)

156. MAR01842, EC 6.2.1.-, 2.3.1.65
   ATP + lithocholate + taurine -> AMP + H+ + PPi + taurolithocholate  (peroxisome)
   Genes: BAAT
   Evidence: PMID 11980911

157. MAR01844, EC 6.2.1.-, 2.3.1.65
   ATP + glycine + lithocholate -> AMP + glycolithocholate + H+ + PPi  (cytosol)
   Genes: BAAT
   Evidence: PMID 11980911

158. MAR01846, EC 2.8.2.14
   glycolithocholate + PAPS -> H+ + PAP + sulfoglycolithocholate  (cytosol)
   Genes: SULT2A1

159. MAR03799, EC 3.1.2.2
   H2O + propanoyl-CoA -> CoA + H+ + propanoate  (mitochondria)
   Genes: ACOT7 or ACOT2 or ACOT9 or BAAT
   Evidence: PMID 11013297

160. L-Cysteine:oxygen oxidoreductase, EC 1.13.11.20
   cysteine + O2 -> 3-sulfinoalanine + 2 H+  (cytosol)
   Genes: CDO1
   Evidence: PMID 7524679

161. 3-sulfino-L-alanine carboxy-lyase, EC 4.1.1.15, 4.1.1.29
   3-sulfinoalanine + 2 H+ -> CO2 + hypotaurine  (cytosol)
   Genes: GAD1 or GAD2 or CSAD
   Evidence: PMID 1516767, 6128735, 6956856

162. MAR08063
   2 3-sulfinoalanine + 2 H+ + O2 -> 2 L-cysteate  (cytosol)

163. 3-sulfo-L-alanine carboxy-lyase (taurine-forming), EC 4.1.1.15, 4.1.1.29
   H+ + L-cysteate -> CO2 + taurine  (cytosol)
   Genes: GAD1 or GAD2 or CSAD

164. Cysteamine:oxygen oxidoreductase, EC 1.13.11.19
   cysteamine + O2 -> H+ + hypotaurine  (cytosol)
   Genes: ADO
   Evidence: PMID 17153586, 17581819, 3657558

165. Cytochrome P450, Family 46, Subfamily A, Polypeptide 1
   cholesterol + H+ + NADPH + O2 -> H2O + NADP+ + 24-hydroxycholesterol  (endoplasmic reticulum)
   Genes: CYP46A1

166. Oxysterol 7-Alpha-Hydroxylase, EC 1.14.13.15
   H+ + NADPH + O2 + 24-hydroxycholesterol -> H2O + NADP+ + cholest-5-ene-3beta,7alpha,24(S)-triol  (endoplasmic reticulum)
   Genes: CYP39A1

167. Steroid Delta-Isomerase, EC 5.3.3.1
   NAD+ + 20-hydroxycholesterol <-> H+ + NADH + 7alpha-hydroxycholest-4-en-3-one  (mitochondria)
   Genes: HSD3B1 or HSD3B2
   Evidence: PMID 10599696, 11067870, 11454857, 1401999

168. Formation of Ursodeoxycholyl Coa
   ATP + CoA + ursodeoxycholate -> AMP + PPi + Ursodeoxycholyl Coenzyme A  (cytosol)
   Evidence: PMID 11344576, 6631218

169. Formation of Glycoursodeoxycholate
   glycine + Ursodeoxycholyl Coenzyme A -> CoA + glycoursodeoxycholate  (cytosol)
   Genes: BAAT
   Evidence: PMID 11344576, 6631218

170. Transport of Bile Acid, Glycoursodeoxycholate, Active Transport
   ATP [cytosol] + glycoursodeoxycholate [cytosol] + H2O [cytosol] -> ADP [cytosol] + glycoursodeoxycholate [extracellular] + H+ [cytosol] + Pi [cytosol]
   Genes: ABCB11 or ABCC3
   Evidence: PMID 19498215

171. Glycoursodeoxycholic acid sulfotransferase, EC 2.8.2.14
   glycoursodeoxycholate + PAPS -> H+ + PAP + Glycoursodeoxycholic acid 3-sulfate  (cytosol)
   Genes: SULT2A1
   Evidence: PMID 16949895, 19131563, 25210150

172. 3-dehydro-lithocholic acid formation, EC 1.14.13.97
   H+ + lithocholate + NADPH + O2 -> 2 H2O + NADP+ + 3-dehydro-Lithocholate  (cytosol)
   Genes: CYP3A4
   Evidence: PMID 15708356, 17263554

173. UDP-Glucuronosyltransferase (UGT) (cholic acid), EC 2.4.1.17
   cholate + UDP-glucuronate -> UDP + Cholic acid-24glucuronide, CA-24G  (endoplasmic reticulum)
   Genes: UGT2A1
   Evidence: PMID 10529008, 8244999, 21995321, 23756265

174. UDP-Glucuronosyltransferase (UGT) (chenodeoxycholic acid), EC 2.4.1.17
   chenodiol + UDP-glucuronate -> UDP + Chenodeoxycholic acid-24glucuronide, CDCA-24G  (endoplasmic reticulum)
   Genes: UGT2A3 or UGT2A1
   Evidence: PMID 17058234, 23756265, 25210150

175. UDP-Glucuronosyltransferase (UGT) ER (chenodeoxycholic acid), EC 2.4.1.17
   chenodiol + UDP-glucuronate -> UDP + Chenodeoxycholic acid-3glucuronide, CDCA-3G  (endoplasmic reticulum)
   Genes: UGT2A3 or UGT2A1
   Evidence: PMID 17058234, 23756265, 25210150, 16749861, 10529008

176. UDP-Glucuronosyltransferase (UGT) (hyocholic acid), EC 2.4.1.17
   UDP-glucuronate + Hyocholic acid; gamma-Muricholate -> UDP + Hyocholic acid-24glucuronide, HCA-24G  (endoplasmic reticulum)
   Genes: UGT2A3 or UGT2A1
   Evidence: PMID 10529008, 8244999, 21995321, 23756265

177. UDP-Glucuronosyltransferase (UGT) ER (hyocholic acid), EC 2.4.1.17
   UDP-glucuronate + Hyocholic acid; gamma-Muricholate -> UDP + Hyocholic acid-6glucuronide, HCA-6G  (endoplasmic reticulum)
   Genes: UGT2B4
   Evidence: PMID 10529008, 8244999, 23756265

178. UDP-Glucuronosyltransferase (UGT) (hyodeoxycholic acid), EC 2.4.1.17
   UDP-glucuronate + hyodeoxycholate -> H+ + UDP + Hyodeoxycholic acid-24glucuronide, HDCA-24G  (endoplasmic reticulum)
   Genes: UGT2A3 or UGT2A1
   Evidence: PMID 10529008, 8244999, 21995321, 23756265

179. UDP-Glucuronosyltransferase (UGT) ER (hyodeoxycholic acid), EC 2.4.1.17
   UDP-glucuronate + hyodeoxycholate -> H+ + UDP + Hyodeoxycholic acid-6glucuronide, HDCA-6G  (endoplasmic reticulum)
   Genes: UGT2A3 or UGT2B4 or UGT2A1
   Evidence: PMID 10529008, 8244999, 23756265

180. UDP-Glucuronosyltransferase (UGT) cytosolic (lithocholic acid), EC 2.4.1.17
   lithocholate + UDP-glucuronate -> UDP + Lithocholic acid-24glucuronide, CDCA-24G  (cytosol)
   Genes: UGT2A3 or UGT2A1
   Evidence: PMID 17058234, 23756265, 25210150

181. UDP-Glucuronosyltransferase (UGT) ER (lithocholic acid), EC 2.4.1.17
   lithocholate + UDP-glucuronate -> UDP + Lithocholic acid-24glucuronide, CDCA-24G  (endoplasmic reticulum)
   Genes: UGT2A3 or UGT2A1
   Evidence: PMID 17058234, 23756265, 25210150

182. UDP-Glucuronosyltransferase (UGT) cytosolic (lithocholic acid), EC 2.4.1.17
   lithocholate + UDP-glucuronate -> UDP + Lithocholic acid-3glucuronide, CDCA-3G  (cytosol)
   Genes: UGT2A3 or UGT2A1
   Evidence: PMID 17058234, 23756265, 25210150, 16749861, 10529008, 21995321

183. UDP-Glucuronosyltransferase (UGT) ER (lithocholic acid), EC 2.4.1.17
   lithocholate + UDP-glucuronate -> UDP + Lithocholic acid-3glucuronide, CDCA-3G  (endoplasmic reticulum)
   Genes: UGT2A3 or UGT2A1
   Evidence: PMID 17058234, 23756265, 25210150, 16749861, 10529008, 21995321

184. Lithocholic acid sulfotransferase, EC 2.8.2.14
   lithocholate + PAPS -> H+ + PAP + Lithocholic acid 3-sulfate  (cytosol)
   Genes: SULT2A1
   Evidence: PMID 16949895, 19131563, 25210150

185. Taurodeoxycholic acid sulfotransferase, EC 2.8.2.14
   PAPS + taurodeoxycholate -> H+ + PAP + Taurodeoxycholic acid 3-sulfate  (cytosol)
   Genes: SULT2A1
   Evidence: PMID 16949895, 19131563, 25210150

186. Ursodeoxycholic acid sulfotransferase, EC 2.8.2.14
   PAPS + ursodeoxycholate -> H+ + PAP + Ursodeoxycholic acid 3-sulfate  (cytosol)
   Genes: SULT2A1
   Evidence: PMID 16949895, 19131563, 25210150

187. MAR10097, EC 6.2.1.7
   ATP + CoA + omega-muricholic acid -> AMP + PPi + omega-muricholoyl-CoA  (cytosol)
   Evidence: PMID 12810727, 6884990

188. MAR10105, EC 6.2.1.7
   ATP + CoA + hyocholic acid -> AMP + PPi + hyocholoyl-CoA  (cytosol)
   Evidence: PMID 12810727, 6884990

189. MAR10108
   glycine + hyocholoyl-CoA -> CoA + H+ + glycohyocholic acid  (cytosol)
   Evidence: PMID 12810727, 6884990

190. MAR10111, EC 6.2.1.7
   ATP + CoA + dehydrocholic acid -> AMP + PPi + dehydrocholoyl-CoA  (cytosol)
   Evidence: PMID 12810727, 6884990

191. MAR10114
   glycine + dehydrocholoyl-CoA -> CoA + H+ + glycodehydrocholic acid  (cytosol)
   Evidence: PMID 12810727, 6884990